384a_03182016 (cdanielmachado/kefir_paper): Arginine and proline metabolism
Organism: an organism or community that the file does not name
20 reactions and 8 genes.
The model file names no subsystems; reactions are grouped by the subsystem or pathway that their identifiers have in BiGG, VMH, KEGG or MetaCyc, so a group may be only a fragment of its pathway.

- S-Adenosyl-L-methionine + H+ → S-Adenosylmethioninamine + CO2 in the cytosol. Adenosylmethionine decarboxylase (EC 4.1.1.50), no gene assigned.
- S-Adenosylmethioninamine + Putrescine → 5-Methylthioadenosine + H+ + Spermidine in the cytosol. Spermidine synthase (EC 2.5.1.16), encoded by PROKKA_01651.
- 5-Methylthioadenosine + H2O → 5-Methylthio-D-ribose + Adenine in the cytosol. Methylthioadenosine nucleosidase (EC 3.2.2.16, 3.2.2.9), encoded by PROKKA_01694.
- 5-Methylthio-D-ribose + ATP → 5-Methylthio-5-deoxy-D-ribose 1-phosphate + ADP + H+ in the cytosol. 5-methylthioribose kinase (EC 2.7.1.100), no gene assigned.
- 5-Methylthio-5-deoxy-D-ribose 1-phosphate ⇌ 5-Methylthio-5-deoxy-D-ribulose 1-phosphate in the cytosol. 5-methylthioribose-1-phosphate isomerase (EC 5.3.1.23), no gene assigned.
- 5-Methylthio-5-deoxy-D-ribulose 1-phosphate → 2,3-diketo-5-methylthio-1-phosphopentane + H2O in the cytosol. 5-Methylthio-5-deoxy-D-ribulose 1-phosphate dehydratase (EC 4.2.1.109), no gene assigned.
- 2 ATP + L-Glutamine + H2O + Bicarbonate → 2 ADP + Carbamoyl phosphate + L-Glutamate + 2 H+ + Phosphate in the cytosol. Carbamoyl-phosphate synthase (glutamine-hydrolysing) (EC 6.3.5.5), encoded by PROKKA_00237 and PROKKA_00238.
- Carbamoyl phosphate + Ornithine ⇌ L-Citrulline + H+ + Phosphate in the cytosol. Ornithine carbamoyltransferase (EC 2.1.3.3), no gene assigned.
- L-Aspartate + ATP + L-Citrulline → AMP + N(omega)-(L-Arginino)succinate + H+ + Diphosphate in the cytosol. Argininosuccinate synthase (EC 6.3.4.5), no gene assigned.
- N(omega)-(L-Arginino)succinate ⇌ L-Arginine + Fumarate in the cytosol. Argininosuccinate lyase (EC 4.3.2.1), no gene assigned.
- L-Arginine + H+ → Agmatine + CO2 in the cytosol. Arginine decarboxylase (EC 4.1.1.19), encoded by PROKKA_01650.
- ATP + L-Glutamate → ADP + L-Glutamate 5-phosphate in the cytosol. Glutamate 5-kinase (EC 2.7.2.11), encoded by PROKKA_01680.
- L-Glutamate 5-phosphate + H+ + NADPH → L-Glutamate 5-semialdehyde + NADP+ + Phosphate in the cytosol. Glutamate-5-semialdehyde dehydrogenase (EC 1.2.1.41), encoded by PROKKA_01679.
- L-Glutamate 5-semialdehyde → 1-Pyrroline-5-carboxylate + H2O + H+ in the cytosol. L-glutamate 5-semialdehyde dehydratase (spontaneous), spontaneous (no gene).
- 1-Pyrroline-5-carboxylate + 2 H+ + NADPH → NADP+ + L-Proline in the cytosol. Pyrroline-5-carboxylate reductase (EC 1.5.1.2), encoded by PROKKA_01678.
- 1-Pyrroline-5-carboxylate + 2 H+ + NADH → NAD+ + L-Proline in the cytosol. Pyrroline-5-carboxylate reductase(nadh) (EC 1.5.1.2, 1.5.99.8), encoded by PROKKA_01678.
- H+ + Ornithine → CO2 + Putrescine in the cytosol. Ornithine Decarboxylase (EC 4.1.1.17), encoded by PROKKA_01650.
- L 1 Pyrroline 3 hydroxy 5 carboxylate + 2 H+ + NADH → Trans 4 Hydroxy L proline + NAD+ in the cytosol. L hydroxyproline reductase  NAD (EC 1.5.1.12, 1.5.1.2), encoded by PROKKA_01678.
- L 1 Pyrroline 3 hydroxy 5 carboxylate + 2 H+ + NADPH ⇌ Trans 4 Hydroxy L proline + NADP+ in the cytosol. L hydroxyproline reductase  NADP (EC 1.5.1.12, 1.5.1.2), encoded by PROKKA_01678.
- Trans 4 Hydroxy L proline + NAD+ ⇌ L 1 Pyrroline 3 hydroxy 5 carboxylate + 2 H+ + NADH in the cytosol. Trans-4-Hydroxy-L-proline:NAD+ 5-oxidoreductase Arginine and proline metabolism EC:1.5.1.2 (EC 1.5.1.12), encoded by PROKKA_01678.